KBase model GCF_000011245.1: Lysine biosynthesis
Organism: Oceanobacillus iheyensis HTE831
9 reactions and 6 genes.
The model file names no subsystems; reactions are grouped by the subsystem or pathway that their identifiers have in BiGG, VMH, KEGG or MetaCyc, so a group may be only a fragment of its pathway.

1. Acetyl-L,L-diaminopimelate aminotransferase, EC 2.6.1.-
   2-Oxoglutarate + N-acetyl-LL-2,6-diaminopimelate <=> L-Glutamate + L-2-Acetamido-6-oxopimelate  (cytosol)
   Genes: OB_RS07255

2. Acetyl-CoA:L-2,3,4,5-tetrahydrodipicolinate N2-acetyltransferase, EC 2.3.1.89
   H2O + Acetyl-CoA + tetrahydrodipicolinate <=> CoA + L-2-Acetamido-6-oxopimelate  (cytosol)
   Genes: OB_RS07305

3. N6-Acetyl-LL-2,6-diaminoheptanedioate amidohydrolase, EC 3.5.1.47
   H2O + N-acetyl-LL-2,6-diaminopimelate <=> Acetate + LL-2,6-Diaminopimelate  (cytosol)
   Genes: OB_RS07310

4. LL-2,6-Diaminoheptanedioate 2-epimerase, EC 5.1.1.7
   LL-2,6-Diaminopimelate <=> meso-2,6-Diaminopimelate  (cytosol)
   Genes: OB_RS12105

5. UDP-N-acetylmuramoyl-L-alanyl-D-glutamate:(L)-meso-2,6-diaminoheptanedioate gamma-ligase (ADP-forming), EC 6.3.2.13
   ATP + meso-2,6-Diaminopimelate + UDP-N-acetylmuramoyl-L-alanyl-D-glutamate => ADP + Phosphate + H+ + UDP-N-acetylmuramoyl-L-alanyl-D-gamma-glutamyl-meso-2-6-diaminopimelate  (cytosol)
   Genes: OB_RS07610

6. UDP-N-acetylmuramoyl-L-alanyl-D-glutamyl-meso-2,6-diaminoheptanedioate:D-alanyl-D-alanine ligase(ADP-forming), EC 6.3.2.10, 6.3.2.15
   ATP + Ala-Ala + UDP-N-acetylmuramoyl-L-alanyl-D-gamma-glutamyl-meso-2-6-diaminopimelate => ADP + Phosphate + H+ + UDP-N-acetylmuramoyl-L-alanyl-D-glutamyl-6-carboxy-L-lysyl-D-alanyl- D-alanine  (cytosol)

7. meso-2,6-diaminoheptanedioate carboxy-lyase (L-lysine-forming), EC 4.1.1.20
   H+ + meso-2,6-Diaminopimelate => CO2 + L-Lysine  (cytosol)
   Genes: OB_RS09435

8. rxn03012, EC 3.5.99.-
   L-2-Amino-6-oxopimelate => H2O + H+ + tetrahydrodipicolinate  (cytosol)

9. 2,3,4,5-Tetrahydrodipicolinate:NADP+ oxidoreductase, EC 1.3.1.26
   NADPH + H+ + Dihydrodipicolinate => NADP + tetrahydrodipicolinate  (cytosol)